# De Novo Triacylglycerol Biosynthesis TG(22:5(4Z,7Z,10Z,13Z,16Z)/14:1(9Z)/22:6(4Z,7Z,10Z,13Z,16Z,19Z)) (SMP0138551)

Organism: Mus musculus
Category: Metabolite Pathway / Metabolic

## Summary
A triglyceride (TG, triacylglycerol, TAG, or triacylglyceride) is an ester derived from glycerol and three fatty acids. Triglycerides are the main constituents of body fat in humans and other animals, as well as vegetable fat. They are also present in the blood to enable the bidirectional transference of adipose fat and blood glucose from the liver, and are a major component of human skin oils. (Wikipedia) De novo biosynthesis of triglycerides is also known as the phosphatidic acid pathway, and it is mainly associated with the liver and adipose tissue. All membrane-localized enzymes are coloured dark green in the image. First, dihydroxyacetone phosphate (or glycerone phosphate) from glycolysis is used by the cytosolic enzyme glycerol-3-phosphate dehydrogenase [NAD(+)] to synthesize sn-glycerol 3-phosphate. Second, the mitochondrial outer membrane enzyme glycerol-3-phosphate acyltransferase esterifies an acyl-group to the sn-1 position of sn-glycerol 3-phosphate to form 1-acyl-sn-glycerol 3-phosphate (lysophosphatidic acid or LPA). The next three steps are localized to the endoplasmic reticulum membrane. The enzyme 1-acyl-sn-glycerol-3-phosphate acyltransferase converts LPA into phosphatidic acid (1,2-diacyl-sn-glycerol 3-phosphate) by esterifying an acyl-group to the sn-2 position of the glycerol backbone. Next, magnesium-dependent phosphatidate phosphatase catalyzes the conversion of phosphatidic acid into diacylglycerol. Last, the enzyme diacylglycerol O-acyltransferase synthesizes triacylglycerol from diacylglycerol and a fatty acyl-CoA.

## Proteins
Glycerol-3-phosphate dehydrogenase [NAD(+)], cytoplasmic (Gpd1, P13707); Glycerol-3-phosphate dehydrogenase [NAD(+)], cytoplasmic (Gpd1, Q5DTS5); Glycerol-3-phosphate acyltransferase; 1-acyl-sn-glycerol-3-phosphate acyltransferase

## Genes in the diagram
Gpam, Agpat1, Lpin1, Dgat1

## Metabolites
Coenzyme A; DG(22:5(4Z,7Z,10Z,13Z,16Z)/14:1(9Z)/0:0); Dihydroxyacetone phosphate; Docosahexaenoyl-CoA; Glycerol 3-phosphate; Hydrogen Ion; LysoPA(22:5(4Z,7Z,10Z,13Z,16Z)/0:0); Myristoleoyl-CoA; NAD; NADH; Osbondoyl-CoA; PA(22:5(4Z,7Z,10Z,13Z,16Z)/14:1(9Z)); Phosphate; TG(22:5(4Z,7Z,10Z,13Z,16Z)/14:1(9Z)/22:6(4Z,7Z,10Z,13Z,16Z,19Z)); Water

## Reactions among these elements
1. Dihydroxyacetone phosphate + NADH => Glycerol 3-phosphate + NAD; catalyst: Glycerol-3-phosphate dehydrogenase [NAD(+)], cytoplasmic (Gpd1)
2. Osbondoyl-CoA + Glycerol 3-phosphate => Coenzyme A + LysoPA(22:5(4Z,7Z,10Z,13Z,16Z)/0:0); catalyst: Glycerol-3-phosphate acyltransferase (Gpam)
3. LysoPA(22:5(4Z,7Z,10Z,13Z,16Z)/0:0) + Myristoleoyl-CoA => Coenzyme A + PA(22:5(4Z,7Z,10Z,13Z,16Z)/14:1(9Z)); catalyst: 1-Acyl-sn-glycerol-3-phosphate acyltransferase
4. PA(22:5(4Z,7Z,10Z,13Z,16Z)/14:1(9Z)) + Water => DG(22:5(4Z,7Z,10Z,13Z,16Z)/14:1(9Z)/0:0) + Phosphate; catalyst: Phosphatidate phosphatase
5. DG(22:5(4Z,7Z,10Z,13Z,16Z)/14:1(9Z)/0:0) + Docosahexaenoyl-CoA => TG(22:5(4Z,7Z,10Z,13Z,16Z)/14:1(9Z)/22:6(4Z,7Z,10Z,13Z,16Z,19Z)) + Coenzyme A; catalyst: Diacylglycerol O-acyltransferase

## References
PMID 3027100, PMID 3755721, PMID 3015943, PMID 1721057, PMID 16682971, PMID 16141072, PMID 9299423, PMID 14656967, PMID 15367102, PMID 11792863, PMID 11138012, PMID 9789033